Alanine and Aspartate Metabolism in an organism or community that the file does not name
Subsystem of YH_bin_27_pep (JianfengLiu1/Biohydrogen_GEMs_iMeta), a genome-scale metabolic model of an organism or community that the file does not name. It holds 8 reactions and 10 genes.
The model file names no subsystems; reactions are grouped by the subsystem or pathway that their identifiers have in BiGG, VMH, KEGG or MetaCyc, so a group may be only a fragment of its pathway.

1. Alanine racemase, EC 5.1.1.1
   L-Alanine ⇌ D-Alanine  (cytosol)
   Genes: YH_bin_27_GM001336 or YH_bin_27_GM001710

2. L-alanine transaminase, EC 2.6.1.2
   2-Oxoglutarate + L-Alanine ⇌ L-Glutamate + Pyruvate  (cytosol)
   Genes: YH_bin_27_GM001886 or YH_bin_27_GM002024

3. Aspartate transaminase, EC 2.6.1.1
   2-Oxoglutarate + L-Aspartate ⇌ L-Glutamate + Oxaloacetate  (cytosol)
   Genes: YH_bin_27_GM001156 or YH_bin_27_GM001886 or YH_bin_27_GM002024

4. L-asparaginase, EC 3.5.1.1, 3.5.1.38, 3.5.5.4
   L-Asparagine + H2O → L-Aspartate + Ammonium  (cytosol)
   Genes: YH_bin_27_GM000882 or YH_bin_27_GM001495

5. L-aspartate oxidase, EC 1.4.3.16, 1.4.3.2
   L-Aspartate + H2O + O2 → Hydrogen peroxide + Ammonium + Oxaloacetate  (cytosol)
   Genes: YH_bin_27_GM001694

6. Aspartate racemase, EC 5.1.1.13
   D-Aspartate ⇌ L-Aspartate  (cytosol)
   Genes: YH_bin_27_GM000737

7. L-aspartase, EC 4.3.1.1
   L-Aspartate → Fumarate + Ammonium  (cytosol)
   Genes: YH_bin_27_GM000419

8. L-asparaginase, EC 3.5.1.1, 3.5.1.38, 3.5.5.4
   L-Asparagine + H2O → L-Aspartate + Ammonium  (periplasm)
   Genes: YH_bin_27_GM001495

Genes: YH_bin_27_GM001336, YH_bin_27_GM001710, YH_bin_27_GM001886, YH_bin_27_GM002024, YH_bin_27_GM000882, YH_bin_27_GM001495, YH_bin_27_GM001694, YH_bin_27_GM000737, YH_bin_27_GM000419, YH_bin_27_GM001156